AGORA2 Bacillus cereus BAG2X1 3: Terpenoid backbone biosynthesis
Organism: Bacillus cereus BAG2X1 3
18 reactions and 21 genes.

- Glyceraldehyde 3-phosphate + proton + Pyruvate → Carbon dioxide + 1-deoxy-D-xylulose 5-phosphate in the cytosol. 1-deoxy-D-xylulose 5-phosphate synthase (EC 4.1.3.37), encoded by 1053181.3.1090.peg. MetaNetX MNXR55306.
- 1-deoxy-D-xylulose 5-phosphate + proton + Nicotinamide adenine dinucleotide phosphate - reduced ⇌ 2-C-methyl-D-erythritol 4-phosphate + Nicotinamide adenine dinucleotide phosphate in the cytosol. 1-deoxy-D-xylulose reductoisomerase, reversible (EC 1.1.1.267), encoded by (ICY_RS07295 or ICY_RS23000) or (WP_000790367.1 or WP_000241771.1). MetaNetX MNXR1818.
- 2-C-methyl-D-erythritol 4-phosphate + CTP + proton → 4-(cytidine 5-diphospho)-2-C-methyl-D-erythritol + Diphosphate in the cytosol. 2-C-methyl-D-erythritol 4-phosphate cytidylyltransferase (EC 2.7.7.60), encoded by ICY_RS22840 or WP_000288314.1. MetaNetX MNXR69431.
- 4-(cytidine 5-diphospho)-2-C-methyl-D-erythritol + ATP → 2-phospho-4-(cytidine 5-diphospho)-2-C-methyl-D-erythritol + ADP + proton in the cytosol. 4-(cytidine 5-diphospho)-2-C-methyl-D-erythritol kinase (EC 2.7.1.148), encoded by ICY_RS24715. MetaNetX MNXR1102.
- 2-phospho-4-(cytidine 5-diphospho)-2-C-methyl-D-erythritol → 2-C-methyl-D-erythritol 2,4-cyclodiphosphate + CMP in the cytosol. 2-C-methyl-D-erythritol 2,4-cyclodiphosphate synthase (EC 4.6.1.12), encoded by ICY_RS22835 or WP_000488389.1. MetaNetX MNXR3474.
- 2-C-methyl-D-erythritol 2,4-cyclodiphosphate + Nicotinamide adenine dinucleotide - reduced → 1-hydroxy-2-methyl-2-(E)-butenyl 4-diphosphate + Water + Nicotinamide adenine dinucleotide in the cytosol. 2C-methyl-D-erythritol 2,4 cyclodiphosphate dehydratase (EC 1.17.7.1), encoded by ICY_RS05005. MetaNetX MNXR55700.
- 1-hydroxy-2-methyl-2-(E)-butenyl 4-diphosphate + proton + Nicotinamide adenine dinucleotide - reduced → Dimethylallyl diphosphate + Water + Nicotinamide adenine dinucleotide in the cytosol. 1-hydroxy-2-methyl-2-(E)-butenyl 4-diphosphate reductase (dmpp) (EC 1.17.1.2), encoded by ICY_RS04960 or WP_000706653.1. MetaNetX MNXR68731.
- 1-hydroxy-2-methyl-2-(E)-butenyl 4-diphosphate + proton + Nicotinamide adenine dinucleotide phosphate - reduced ⇌ Dimethylallyl diphosphate + Water + Nicotinamide adenine dinucleotide phosphate in the cytosol. 4-hydroxy-3-methylbut-2-enyl diphosphate reductase (NADP), reversible (EC 1.17.1.2), encoded by WP_000706653.1 or ICY_RS04960. MetaNetX MNXR71767.
- Dimethylallyl diphosphate + Leachianone G ⇌ Diphosphate + Sophoraflavanone G in the cytosol. dimethylallyl-diphosphate:leachianone-G 2-dimethylallyltransferase, encoded by ICY_RS07805.
- Dimethylallyl diphosphate + Naringenin ⇌ Flavaprenin + Diphosphate in the cytosol. dimethylallyl-diphosphate:naringenin 8-dimethylallyltransferase, encoded by ICY_RS09840 or ICY_RS02210 or WP_000526201.1.
- 1-hydroxy-2-methyl-2-(E)-butenyl 4-diphosphate + proton + Nicotinamide adenine dinucleotide - reduced → Water + Isopentenyl diphosphate + Nicotinamide adenine dinucleotide in the cytosol. 1-hydroxy-2-methyl-2-(E)-butenyl 4-diphosphate reductase (ipdp) (EC 1.17.1.2), encoded by WP_000706653.1 or ICY_RS04960. MetaNetX MNXR55660.
- 2-trans,6-trans,10-trans-geranylgeranyl diphosphate(3-) + Isopentenyl diphosphate → all-trans-Pentaprenyl diphosphate + Diphosphate in the cytosol. geranylgeranyltranstransferase (EC 2.5.1.81), encoded by (ICY_RS15985 or WP_000776091.1) or ICY_RS15995. MetaNetX MNXR71442.
- Isopentenyl diphosphate + all-trans-Pentaprenyl diphosphate → all-trans-Hexaprenyl diphosphate + Diphosphate in the cytosol. trans-pentaprenyltranstransferase (EC 2.5.1.90), encoded by (WP_000776091.1 or ICY_RS15985) or ICY_RS15995. MetaNetX MNXR74519.
- all-trans-Hexaprenyl diphosphate + Isopentenyl diphosphate → all-trans-Heptaprenyl diphosphate + Diphosphate in the cytosol. trans-hexaprenyltranstransferase (EC 2.5.1.30), encoded by (WP_000776091.1 or ICY_RS15985) and ICY_RS15995. MetaNetX MNXR69238.
- all-trans-Heptaprenyl diphosphate + Isopentenyl diphosphate → all-trans-Octaprenyl diphosphate + Diphosphate in the cytosol. all-trans-Heptaprenyltransferase (EC 2.5.1.90), no gene assigned. MetaNetX MNXR74518.
- Farnesyl diphosphate + 4 Isopentenyl diphosphate → all-trans-Heptaprenyl diphosphate + 4 Diphosphate in the cytosol. prenyl transferase (EC 2.5.1.30), no gene assigned.
- 1-hydroxy-2-methyl-2-(E)-butenyl 4-diphosphate + proton + Nicotinamide adenine dinucleotide phosphate - reduced → Water + Isopentenyl diphosphate + Nicotinamide adenine dinucleotide phosphate in the cytosol. isopentenyl-diphosphateNAD(P)+ oxidoreductase (EC 1.17.1.2), encoded by ICY_RS04960 or WP_000706653.1. MetaNetX MNXR57060.
- Water + O2 + Prenyl-L-cysteine → L-cysteine + Hydrogen peroxide + Prenal in the cytosol. S-prenyl-L-cysteine:oxygen oxidoreductase, encoded by WP_001291901.1.

Genes: ICY_RS24715, ICY_RS04960, WP_000706653.1, ICY_RS07295, ICY_RS23000, WP_000790367.1, WP_000241771.1, 1053181.3.1090.peg, ICY_RS15985, WP_000776091.1, ICY_RS15995, ICY_RS07805, ICY_RS05005, ICY_RS22835, WP_000488389.1, ICY_RS22840, WP_000288314.1, ICY_RS09840, ICY_RS02210, WP_000526201.1, WP_001291901.1